Pathway: Pantothenate and CoA biosynthesis - Haemophilus influenzae C486
KEGG pathway hic00770
Organism: Haemophilus influenzae C486 (Prokaryotes > Bacteria > other Gammaproteobacteria > Haemophilus)
Projected from a reference pathway through KEGG orthologs, so not all of it need apply to this organism.
Class: Metabolism > Metabolism of cofactors and vitamins

Coenzyme A biosynthesis, pantothenate => CoA (module M00120, complete in this genome):
1. Pantothenate => D-4'-Phosphopantothenate. ATP + Pantothenate <=> ADP + D-4'-Phosphopantothenate (R03018, EC 2.7.1.33). Catalysed by type I pantothenate kinase: coaA (NTHIC486_00374).
2. D-4'-Phosphopantothenate => (R)-4'-Phosphopantothenoyl-L-cysteine. CTP + D-4'-Phosphopantothenate + L-Cysteine <=> CMP + Diphosphate + (R)-4'-Phosphopantothenoyl-L-cysteine (R04231, EC 6.3.2.5). Catalysed by phosphopantothenoylcysteine decarboxylase / phosphopantothenate---cysteine ligase: coaBC (NTHIC486_00020).
3. (R)-4'-Phosphopantothenoyl-L-cysteine => Pantetheine 4'-phosphate. (R)-4'-Phosphopantothenoyl-L-cysteine <=> Pantetheine 4'-phosphate + CO2 (R03269, EC 4.1.1.36). Catalysed by phosphopantothenoylcysteine decarboxylase / phosphopantothenate---cysteine ligase: coaBC.
4. Pantetheine 4'-phosphate <=> Dephospho-CoA. ATP + Pantetheine 4'-phosphate <=> Diphosphate + Dephospho-CoA (R03035, EC 2.7.7.3). Catalysed by pantetheine-phosphate adenylyltransferase: coaD (NTHIC486_00345).
5. Dephospho-CoA => CoA. ATP + Dephospho-CoA <=> ADP + CoA (R00130, EC 2.7.1.24). Catalysed by dephospho-CoA kinase: coaE (NTHIC486_00091).

Further reactions:
L-Valine <=> 3-Methyl-2-oxobutanoic acid. L-Valine + 2-Oxoglutarate <=> 3-Methyl-2-oxobutanoic acid + L-Glutamate (R01214, EC 2.6.1.42). Catalysed by branched-chain amino acid aminotransferase: ilvE (NTHIC486_01552).
Pantetheine 4'-phosphate <=> Dephospho-CoA. Dephospho-CoA + H2O <=> Pantetheine 4'-phosphate + AMP (R03036, EC 3.6.1.9). Catalysed by nucleoside triphosphate diphosphatase: mazG (NTHIC486_00527).
Pyruvate => (S)-2-Acetolactate. (S)-2-Acetolactate + CO2 <=> 2 Pyruvate (R00226, EC 2.2.1.6). Catalysed by acetolactate synthase I/II/III large subunit: ilvG (NTHIC486_00246), ilvI (NTHIC486_01123); acetolactate synthase I/III small subunit: ilvH (NTHIC486_01124).
(S)-2-Acetolactate => (R)-2,3-Dihydroxy-3-methylbutanoate. (R)-2,3-Dihydroxy-3-methylbutanoate + NADP+ <=> (S)-2-Acetolactate + NADPH + H+ (R04439, EC 1.1.1.86). Catalysed by ketol-acid reductoisomerase: ilvC (NTHIC486_00299).
(R)-2,3-Dihydroxy-3-methylbutanoate => 3-Methyl-2-oxobutanoic acid. (R)-2,3-Dihydroxy-3-methylbutanoate <=> 3-Methyl-2-oxobutanoic acid + H2O (R04441, EC 4.2.1.9). Catalysed by dihydroxy-acid dehydratase: ilvD (NTHIC486_00245).
Pantetheine => Pantetheine 4'-phosphate. ATP + Pantetheine <=> ADP + Pantetheine 4'-phosphate (R02971, EC 2.7.1.33). Catalysed by type I pantothenate kinase: coaA.
N-((R)-Pantothenoyl)-L-cysteine => (R)-4'-Phosphopantothenoyl-L-cysteine. ATP + N-((R)-Pantothenoyl)-L-cysteine <=> ADP + (R)-4'-Phosphopantothenoyl-L-cysteine (R04391, EC 2.7.1.33). Catalysed by type I pantothenate kinase: coaA.

Modules complete in this genome:
Valine/isoleucine biosynthesis, pyruvate => valine / 2-oxobutanoate => isoleucine (M00019)
Coenzyme A biosynthesis, pantothenate => CoA (M00120)
